Pathway: Biosynthesis of various plant secondary metabolites - Sulfitobacter sp. LC.270.F.C4
KEGG pathway slcz00999
Organism: Sulfitobacter sp. LC.270.F.C4 (Prokaryotes > Bacteria > Alphaproteobacteria > Sulfitobacter)
The steps and any description are KEGG's general ones. This genome's genes are matched to them by orthology.
Only part of this genome's gene assignments is listed here.
Class: Metabolism > Biosynthesis of other secondary metabolites

[Reactions]
- L-Methionine => S-Adenosyl-L-methionine. Orthophosphate + Diphosphate + S-Adenosyl-L-methionine <=> ATP + L-Methionine + H2O (R00177, EC 2.5.1.6). Catalysed by S-adenosylmethionine synthetase: metK (R1T45_17080).
